One subsystem of BC05_46 (blhansen/GEM_method_review), a genome-scale metabolic model of an organism or community that the file does not name: 9 reactions and 5 genes.
The model file names no subsystems; reactions are grouped by the subsystem or pathway that their identifiers have in BiGG, VMH, KEGG or MetaCyc, so a group may be only a fragment of its pathway.

1. UDP-GlcNAc:betaGal beta-1,3-N-acetylglucosaminyltransferase 5
   beta-D-galactosyl-(1->4)-beta-D-glucosyl-(1<->1)-N-acylsphingosine + UDP-N-acetyl-alpha-D-glucosamine(2-) -> N-acetyl-beta-D-glucosaminyl-(1->3)-beta-D-galactosyl-(1->4)-beta-D-glucosylceramide + H+ + UDP(3-)  (Golgi apparatus)
   Genes: HGNC:15684

2. Beta galactosyltransferase
   N-acetyl-beta-D-glucosaminyl-(1->3)-beta-D-galactosyl-(1->4)-beta-D-glucosylceramide + UDP-D-galactose(2-) -> Lc4Cer + H+ + UDP(3-)  (Golgi apparatus)

3. Galactoside 2-alpha-L-fucosyltransferase 1, EC 2.4.1.69
   Lc4Cer + GDP-L-fucose(2-) -> alpha-L-Fuc-(1->2)-beta-D-Gal-(1->3)-beta-D-GlcNAc-(1->4)-beta-D-Gal-(1->4)-beta-D-Glc-(1->1')-Cer + GDP(3-) + H+  (Golgi apparatus)
   Genes: HGNC:4012

4. fucosyltransferase 3 (galactoside 3(4)-L-fucosyltransferase, Lewis blood group included) 1
   alpha-L-Fuc-(1->2)-beta-D-Gal-(1->3)-beta-D-GlcNAc-(1->4)-beta-D-Gal-(1->4)-beta-D-Glc-(1->1')-Cer + GDP-L-fucose(2-) -> Leb glycolipid + GDP(3-) + H+  (Golgi apparatus)
   Genes: HGNC:4014

5. fucosyltransferase 3 (galactoside 3(4)-L-fucosyltransferase, Lewis blood group included) 1
   Lc4Cer + GDP-L-fucose(2-) -> Lea glycolipid + GDP(3-) + H+  (Golgi apparatus)
   Genes: HGNC:4014

6. UDP-GlcNAc:betaGal beta-1,3-N-acetylglucosaminyltransferase 3, Golgi apparatus
   N-acetyl-beta-D-glucosaminyl-(1->3)-beta-D-galactosyl-(1->4)-beta-D-glucosylceramide + UDP-D-galactose(2-) -> beta-D-galactosyl-(1->4)-N-acetyl-beta-D-glucosaminyl-(1->3)-beta-D-galactosyl-(1->4)-beta-D-glucosylceramide + H+ + UDP(3-)  (Golgi apparatus)
   Genes: HGNC:13528

7. Galactoside 2-alpha-L-fucosyltransferase 1
   beta-D-galactosyl-(1->4)-N-acetyl-beta-D-glucosaminyl-(1->3)-beta-D-galactosyl-(1->4)-beta-D-glucosylceramide + GDP-L-fucose(2-) -> Type IIH glycolipid + GDP(3-) + H+  (Golgi apparatus)
   Genes: HGNC:4012

8. Alpha-(1,3)-fucosyltransferase
   Type IIH glycolipid + GDP-L-fucose(2-) -> alpha-L-Fuc-(1->2)-beta-D-Gal-(1->4)-[alpha-L-Fuc-(1->3)]-beta-D-GlcNAc-(1->3)-beta-D-Gal-(1->4)-beta-D-Glc-(1->1')-Cer + GDP(3-) + H+  (Golgi apparatus)
   Genes: HGNC:4020

9. Alpha-(1,3)-fucosyltransferase
   beta-D-galactosyl-(1->4)-N-acetyl-beta-D-glucosaminyl-(1->3)-beta-D-galactosyl-(1->4)-beta-D-glucosylceramide + GDP-L-fucose(2-) -> Lacto-N-fucopentaosyl III ceramide + GDP(3-) + H+  (Golgi apparatus)
   Genes: HGNC:4020

Genes: HGNC:13528, HGNC:15684, HGNC:4012, HGNC:4014, HGNC:4020

Subsystem: Blood Group Biosynthesis